Armatimonadota (hariszaf/metabolic_toy_model): Pentose and glucuronate interconversions
Organism: an organism or community that the file does not name
7 reactions and 6 genes.
The model file names no subsystems; reactions are grouped by the subsystem or pathway that their identifiers have in BiGG, VMH, KEGG or MetaCyc, so a group may be only a fragment of its pathway.

reaction | equation | compartment | EC | gene rule | PMID
rxn00211_c0: UDP-glucose:NAD+ 6-oxidoreductase | H2O + 2 NAD + UDP-glucose <-> 2 NADH + 3 H+ + UDPglucuronate | cytosol | 1.1.1.22 | ENSB:RmwKu3wXvfS-ubf | -
rxn01114_c0: ATP:D-ribulose 5-phosphotransferase | ATP + D-Ribulose -> ADP + H+ + D-Ribulose5-phosphate | cytosol | 2.7.1.16, 2.7.1.47 | ENSB:CD935Nigxb163n8 | -
rxn01044_c0: D-xylose aldose-ketose-isomerase | Xylose <-> D-Lyxulose | cytosol | 5.3.1.5 | ENSB:6Z87-GO_pRr-wNF | -
rxn01199_c0: ATP:D-xylulose 5-phosphotransferase | ATP + D-Lyxulose -> ADP + H+ + D-Xylulose5-phosphate | cytosol | 2.7.1.17 | ENSB:TkD6mGa2CKrO98l | -
rxn04082_c0: L-ribulose-5-phosphate 4-epimerase | L-ribulose-5-phosphate <-> D-Xylulose5-phosphate | cytosol | 5.1.3.4 | ENSB:l6W_2g70Btg8D09 | -
rxn01763_c0: ATP:L-ribulose 5-phosphotransferase | ATP + L-Ribulose -> ADP + H+ + L-ribulose-5-phosphate | cytosol | 2.7.1.16 | ENSB:CD935Nigxb163n8 | -
rxn01394_c0: L-lyxose aldose-ketose-isomerase | L-Lyxulose <-> L-Lyxose | cytosol | 5.3.1.- | ENSB:dm9JGNL2Ixlklqp | -